A KEGG organism pathway
Organism: Gemmata sp. SH-PL17 (Prokaryotes > Bacteria > Planctomycetota > Gemmata)
Genes are placed on KEGG's reference pathway by orthology. The organism may not use every step.

## Reaction sequence 1
Step 1: Pyruvate => (S)-2-Acetolactate. (S)-2-Acetolactate + CO2 <=> 2 Pyruvate (R00226, EC 2.2.1.6). Catalysed by acetolactate synthase I/II/III large subunit: ilvG (VT84_02525), ilvB1 (VT84_32995); acetolactate synthase I/III small subunit: ilvH (VT84_02375).
Step 2: (S)-2-Acetolactate <=> 3-Hydroxy-3-methyl-2-oxobutanoic acid (R05071, EC 1.1.1.86). Catalysed by ketol-acid reductoisomerase: ilvC (VT84_19260).
Step 3: 3-Hydroxy-3-methyl-2-oxobutanoic acid => (R)-2,3-Dihydroxy-3-methylbutanoate. (R)-2,3-Dihydroxy-3-methylbutanoate + NADP+ <=> 3-Hydroxy-3-methyl-2-oxobutanoic acid + NADPH + H+ (R04440, EC 1.1.1.86). Catalysed by ketol-acid reductoisomerase: ilvC.
- Alternative to steps 2-3: (S)-2-Acetolactate => (R)-2,3-Dihydroxy-3-methylbutanoate. (R)-2,3-Dihydroxy-3-methylbutanoate + NADP+ <=> (S)-2-Acetolactate + NADPH + H+ (R04439, EC 1.1.1.86). Catalysed by ketol-acid reductoisomerase: ilvC.
Step 4: (R)-2,3-Dihydroxy-3-methylbutanoate => 3-Methyl-2-oxobutanoic acid. (R)-2,3-Dihydroxy-3-methylbutanoate <=> 3-Methyl-2-oxobutanoic acid + H2O (R04441, EC 4.2.1.9). Catalysed by dihydroxy-acid dehydratase: ilvD_2 (VT84_17360).
Step 5: 3-Methyl-2-oxobutanoic acid <=> L-Valine. L-Valine + 2-Oxoglutarate <=> 3-Methyl-2-oxobutanoic acid + L-Glutamate (R01214, EC 2.6.1.42). Catalysed by branched-chain amino acid aminotransferase: dat (VT84_08260), ilvE (VT84_36610).
Step 6: New starting compound: 2-Oxobutanoate => (S)-2-Aceto-2-hydroxybutanoate. Pyruvate + 2-Oxobutanoate <=> (S)-2-Aceto-2-hydroxybutanoate + CO2 (R08648, EC 2.2.1.6). Catalysed by acetolactate synthase I/II/III large subunit: ilvG, ilvB1; acetolactate synthase I/III small subunit: ilvH.
Step 7: (S)-2-Aceto-2-hydroxybutanoate <=> (R)-3-Hydroxy-3-methyl-2-oxopentanoate (R05069, EC 1.1.1.86). Catalysed by ketol-acid reductoisomerase: ilvC.
Step 8: (R)-3-Hydroxy-3-methyl-2-oxopentanoate => (R)-2,3-Dihydroxy-3-methylpentanoate. (R)-2,3-Dihydroxy-3-methylpentanoate + NADP+ <=> (R)-3-Hydroxy-3-methyl-2-oxopentanoate + NADPH + H+ (R05068, EC 1.1.1.86). Catalysed by ketol-acid reductoisomerase: ilvC.
Step 9: (R)-2,3-Dihydroxy-3-methylpentanoate => (S)-3-Methyl-2-oxopentanoic acid. (R)-2,3-Dihydroxy-3-methylpentanoate <=> (S)-3-Methyl-2-oxopentanoic acid + H2O (R05070, EC 4.2.1.9). Catalysed by dihydroxy-acid dehydratase: ilvD_2.
Step 10: (S)-3-Methyl-2-oxopentanoic acid <=> L-Isoleucine. L-Isoleucine + 2-Oxoglutarate <=> (S)-3-Methyl-2-oxopentanoic acid + L-Glutamate (R02199, EC 2.6.1.42). Catalysed by branched-chain amino acid aminotransferase: dat, ilvE.

## Reaction sequence 2
Step 1: L-Aspartate => 4-Phospho-L-aspartate. ATP + L-Aspartate <=> ADP + 4-Phospho-L-aspartate (R00480, EC 2.7.2.4). Catalysed by aspartate kinase: lysC (VT84_19845).
Step 2: 4-Phospho-L-aspartate => L-Aspartate 4-semialdehyde. L-Aspartate 4-semialdehyde + Orthophosphate + NADP+ <=> 4-Phospho-L-aspartate + NADPH + H+ (R02291, EC 1.2.1.11). Catalysed by aspartate-semialdehyde dehydrogenase: asd2 (VT84_32245).
Step 3: L-Aspartate 4-semialdehyde => (2S,4S)-4-Hydroxy-2,3,4,5-tetrahydrodipicolinate. L-Aspartate 4-semialdehyde + Pyruvate <=> (2S,4S)-4-Hydroxy-2,3,4,5-tetrahydrodipicolinate + H2O (R10147, EC 4.3.3.7). Catalysed by 4-hydroxy-tetrahydrodipicolinate synthase: dapA_1 (VT84_08110), araD (VT84_25835), dapA_4 (VT84_29495).
Step 4: (2S,4S)-4-Hydroxy-2,3,4,5-tetrahydrodipicolinate => 2,3,4,5-Tetrahydrodipicolinate. 2,3,4,5-Tetrahydrodipicolinate + NAD+ + H2O <=> (2S,4S)-4-Hydroxy-2,3,4,5-tetrahydrodipicolinate + NADH + H+ (R04198, EC 1.17.1.8). Catalysed by 4-hydroxy-tetrahydrodipicolinate reductase: dapB (VT84_26645). Alternatively: 2,3,4,5-Tetrahydrodipicolinate + NADP+ + H2O <=> (2S,4S)-4-Hydroxy-2,3,4,5-tetrahydrodipicolinate + NADPH + H+ (R04199, EC 1.17.1.8). Catalysed by 4-hydroxy-tetrahydrodipicolinate reductase: dapB.
Step 5: 2,3,4,5-Tetrahydrodipicolinate => LL-2,6-Diaminoheptanedioate. LL-2,6-Diaminoheptanedioate + 2-Oxoglutarate <=> 2,3,4,5-Tetrahydrodipicolinate + L-Glutamate + H2O (R07613, EC 2.6.1.83). Catalysed by LL-diaminopimelate aminotransferase: dapL (VT84_35650).
Step 6: LL-2,6-Diaminoheptanedioate <=> meso-2,6-Diaminoheptanedioate (R02735, EC 5.1.1.7). Catalysed by diaminopimelate epimerase: dapF (VT84_20355).
Step 7: meso-2,6-Diaminoheptanedioate => L-Lysine. meso-2,6-Diaminoheptanedioate <=> L-Lysine + CO2 (R00451, EC 4.1.1.20). Catalysed by diaminopimelate decarboxylase: lysA (VT84_26030).

## Reaction sequence 3
Step 1: Phosphoenolpyruvate + D-Erythrose 4-phosphate => 2-Dehydro-3-deoxy-D-arabino-heptonate 7-phosphate. Phosphoenolpyruvate + D-Erythrose 4-phosphate + H2O <=> 2-Dehydro-3-deoxy-D-arabino-heptonate 7-phosphate + Orthophosphate (R01826, EC 2.5.1.54). Catalysed by 3-deoxy-7-phosphoheptulonate synthase: aroG (VT84_23725); 3-deoxy-7-phosphoheptulonate synthase: aroF_1 (VT84_32410), aroF_2 (VT84_37930).
Step 2: 2-Dehydro-3-deoxy-D-arabino-heptonate 7-phosphate => 3-Dehydroquinate. 2-Dehydro-3-deoxy-D-arabino-heptonate 7-phosphate <=> 3-Dehydroquinate + Orthophosphate (R03083, EC 4.2.3.4). Catalysed by 3-dehydroquinate synthase: aroB (VT84_28025).
Step 3: 3-Dehydroquinate => 3-Dehydroshikimate. 3-Dehydroquinate <=> 3-Dehydroshikimate + H2O (R03084, EC 4.2.1.10). Catalysed by 3-dehydroquinate dehydratase / shikimate dehydrogenase: aroE (VT84_22035).
Step 4: 3-Dehydroshikimate => Shikimate. Shikimate + NADP+ <=> 3-Dehydroshikimate + NADPH + H+ (R02413, EC 1.1.1.25). Catalysed by 3-dehydroquinate dehydratase / shikimate dehydrogenase: aroE.
Step 5: Shikimate => Shikimate 3-phosphate. ATP + Shikimate <=> ADP + Shikimate 3-phosphate (R02412, EC 2.7.1.71). Catalysed by shikimate kinase: aroL (VT84_22040).
Step 6: Shikimate 3-phosphate => 5-O-(1-Carboxyvinyl)-3-phosphoshikimate. Phosphoenolpyruvate + Shikimate 3-phosphate <=> Orthophosphate + 5-O-(1-Carboxyvinyl)-3-phosphoshikimate (R03460, EC 2.5.1.19). Catalysed by 3-phosphoshikimate 1-carboxyvinyltransferase: aroA (VT84_32235).
Step 7: 5-O-(1-Carboxyvinyl)-3-phosphoshikimate => Chorismate. 5-O-(1-Carboxyvinyl)-3-phosphoshikimate <=> Chorismate + Orthophosphate (R01714, EC 4.2.3.5). Catalysed by chorismate synthase: aroC (VT84_27265).

## Reaction sequence 4
Step 1: Chorismate => Anthranilate. Chorismate + Ammonia <=> Anthranilate + Pyruvate + H2O (R00985, EC 4.1.3.27). Catalysed by anthranilate synthase component I: trpE (VT84_32340); anthranilate synthase component II: pabA (VT84_00125). Alternatively: Chorismate + L-Glutamine <=> Anthranilate + Pyruvate + L-Glutamate (R00986, EC 4.1.3.27). Catalysed by anthranilate synthase component I: trpE; anthranilate synthase component II: pabA.
Step 2: Anthranilate => N-(5-Phospho-D-ribosyl)anthranilate. N-(5-Phospho-D-ribosyl)anthranilate + Diphosphate <=> Anthranilate + 5-Phospho-alpha-D-ribose 1-diphosphate (R01073, EC 2.4.2.18). Catalysed by anthranilate phosphoribosyltransferase: trpD (VT84_28610).
Step 3: N-(5-Phospho-D-ribosyl)anthranilate <=> 1-(2-Carboxyphenylamino)-1-deoxy-D-ribulose 5-phosphate (R03509, EC 5.3.1.24). Catalysed by phosphoribosylanthranilate isomerase: trpF (VT84_10165).
Step 4: 1-(2-Carboxyphenylamino)-1-deoxy-D-ribulose 5-phosphate => Indoleglycerol phosphate. 1-(2-Carboxyphenylamino)-1-deoxy-D-ribulose 5-phosphate <=> Indoleglycerol phosphate + CO2 + H2O (R03508, EC 4.1.1.48). Catalysed by indole-3-glycerol phosphate synthase: trpC (VT84_20345).
Step 5: Indoleglycerol phosphate => L-Tryptophan. L-Serine + Indoleglycerol phosphate <=> L-Tryptophan + D-Glyceraldehyde 3-phosphate + H2O (R02722, EC 4.2.1.20). Catalysed by tryptophan synthase alpha chain: trpA (VT84_34755); tryptophan synthase beta chain: trpB (VT84_00565).

## Reaction sequence 5
Step 1: L-Glutamate => N-Acetyl-L-glutamate. Acetyl-CoA + L-Glutamate <=> CoA + N-Acetyl-L-glutamate (R00259, EC 2.3.1.1). Catalysed by glutamate N-acetyltransferase / amino-acid N-acetyltransferase: argJ (VT84_15165); amino-acid N-acetyltransferase: argA (VT84_02690); N-acetylglutamate synthase: ypeA (VT84_11015).
Step 2: N-Acetyl-L-glutamate => N-Acetyl-L-glutamate 5-phosphate. ATP + N-Acetyl-L-glutamate <=> ADP + N-Acetyl-L-glutamate 5-phosphate (R02649, EC 2.7.2.8). Catalysed by acetylglutamate kinase: argB (VT84_22890).
Step 3: N-Acetyl-L-glutamate 5-phosphate => N-Acetyl-L-glutamate 5-semialdehyde. N-Acetyl-L-glutamate 5-semialdehyde + Orthophosphate + NADP+ <=> N-Acetyl-L-glutamate 5-phosphate + NADPH + H+ (R03443, EC 1.2.1.38). Catalysed by N-acetyl-gamma-glutamyl-phosphate reductase: argC (VT84_27770).
Step 4: N-Acetyl-L-glutamate 5-semialdehyde => N-Acetylornithine. N-Acetylornithine + 2-Oxoglutarate <=> N-Acetyl-L-glutamate 5-semialdehyde + L-Glutamate (R02283, EC 2.6.1.11). Catalysed by acetylornithine/N-succinyldiaminopimelate aminotransferase: argD (VT84_22885).
Step 5: N-Acetylornithine => L-Ornithine. N-Acetylornithine + H2O <=> Acetate + L-Ornithine (R00669, EC 3.5.1.16). Catalysed by acetylornithine deacetylase: argE (VT84_35185). Alternatively: N-Acetylornithine + L-Glutamate <=> L-Ornithine + N-Acetyl-L-glutamate (R02282, EC 2.3.1.35). Catalysed by glutamate N-acetyltransferase / amino-acid N-acetyltransferase: argJ.

## Reaction sequence 6
Step 1: Glycerone phosphate <=> D-Glyceraldehyde 3-phosphate. D-Glyceraldehyde 3-phosphate <=> Glycerone phosphate (R01015, EC 5.3.1.1). Catalysed by triosephosphate isomerase (TIM): pgk_tpi (VT84_32420).
Step 2: D-Glyceraldehyde 3-phosphate <=> 3-Phospho-D-glyceroyl phosphate. D-Glyceraldehyde 3-phosphate + Orthophosphate + NAD+ <=> 3-Phospho-D-glyceroyl phosphate + NADH + H+ (R01061, EC 1.2.1.12). Catalysed by glyceraldehyde 3-phosphate dehydrogenase (phosphorylating): gap1 (VT84_10735).
Step 3: 3-Phospho-D-glyceroyl phosphate <=> 3-Phospho-D-glycerate. ATP + 3-Phospho-D-glycerate <=> ADP + 3-Phospho-D-glyceroyl phosphate (R01512, EC 2.7.2.3). Catalysed by phosphoglycerate kinase: pgk (VT84_10730).
Step 4: 3-Phospho-D-glycerate <=> 2-Phospho-D-glycerate. 2-Phospho-D-glycerate <=> 3-Phospho-D-glycerate (R01518, EC 5.4.2.11, 5.4.2.12). Catalysed by 2,3-bisphosphoglycerate-dependent phosphoglycerate mutase: pspB_1 (VT84_21660); 2,3-bisphosphoglycerate-independent phosphoglycerate mutase: VT84_00365, VT84_29485.
Step 5: 2-Phospho-D-glycerate <=> Phosphoenolpyruvate. 2-Phospho-D-glycerate <=> Phosphoenolpyruvate + H2O (R00658, EC 4.2.1.11). Catalysed by enolase 1/2/3: eno (VT84_21865).
Step 6: Phosphoenolpyruvate => Pyruvate. ATP + Pyruvate <=> ADP + Phosphoenolpyruvate (R00200, EC 2.7.1.40). Catalysed by pyruvate kinase: pyk (VT84_04360).

## Reaction sequence 7
Step 1: D-Fructose 6-phosphate + D-Glyceraldehyde 3-phosphate <=> D-Erythrose 4-phosphate + D-Xylulose 5-phosphate (R01067, EC 2.2.1.1). Catalysed by transketolase: tkt (VT84_01120).
Step 2: D-Erythrose 4-phosphate + D-Fructose 6-phosphate <=> Sedoheptulose 7-phosphate + D-Glyceraldehyde 3-phosphate. Sedoheptulose 7-phosphate + D-Glyceraldehyde 3-phosphate <=> D-Erythrose 4-phosphate + D-Fructose 6-phosphate (R08575, EC 2.2.1.2). Catalysed by transaldolase: tal_1 (VT84_07075), tal_2 (VT84_19505).
Step 3: Sedoheptulose 7-phosphate + D-Glyceraldehyde 3-phosphate <=> D-Ribose 5-phosphate + D-Xylulose 5-phosphate (R01641, EC 2.2.1.1). Catalysed by transketolase: tkt.
Step 4: D-Xylulose 5-phosphate <=> D-Ribulose 5-phosphate. D-Ribulose 5-phosphate <=> D-Xylulose 5-phosphate (R01529, EC 5.1.3.1). Catalysed by ribulose-phosphate 3-epimerase: rpe (VT84_04550).
Step 5: D-Ribulose 5-phosphate <=> D-Ribose 5-phosphate. D-Ribose 5-phosphate <=> D-Ribulose 5-phosphate (R01056, EC 5.3.1.6). Catalysed by ribose 5-phosphate isomerase A: rpiA (VT84_26370); ribose 5-phosphate isomerase B: ywlF (VT84_33350).

## Reaction sequence 8
Step 1: Oxaloacetate + Acetyl-CoA => Citrate. Citrate + CoA <=> Acetyl-CoA + H2O + Oxaloacetate (R00351, EC 2.3.3.1, 2.3.3.5). Catalysed by citrate synthase: gltA (VT84_21820); 2-methylcitrate synthase: gltA (VT84_21820), citZ (VT84_28055).
Step 2: Citrate => Isocitrate. Citrate <=> cis-Aconitate + H2O (R01325, EC 4.2.1.3). Catalysed by aconitate hydratase: acnA (VT84_27330). Then: Isocitrate <=> cis-Aconitate + H2O (R01900, EC 4.2.1.3). Catalysed by aconitate hydratase: acnA. Alternatively: Citrate <=> Isocitrate (R01324, EC 4.2.1.3). Catalysed by aconitate hydratase: acnA.
Step 3: Isocitrate => 2-Oxoglutarate. Isocitrate + NADP+ <=> Oxalosuccinate + NADPH + H+ (R01899, EC 1.1.1.42). Catalysed by isocitrate dehydrogenase: icd_1 (VT84_03920). Then: Oxalosuccinate <=> 2-Oxoglutarate + CO2 (R00268, EC 1.1.1.42). Catalysed by isocitrate dehydrogenase: icd_1. Alternatively: Isocitrate + NADP+ <=> 2-Oxoglutarate + CO2 + NADPH + H+ (R00267, EC 1.1.1.42). Catalysed by isocitrate dehydrogenase: icd_1. Alternatively: Isocitrate + NAD+ <=> 2-Oxoglutarate + CO2 + NADH + H+ (R00709, EC 1.1.1.41). Catalysed by isocitrate dehydrogenase (NAD+): icd_2 (VT84_27710), icd_3 (VT84_27740).

## Reaction sequence 9
Step 1: L-Glutamate => L-Glutamyl 5-phosphate. ATP + L-Glutamate <=> ADP + L-Glutamyl 5-phosphate (R00239, EC 2.7.2.11). Catalysed by glutamate 5-kinase: proB (VT84_12860).
Step 2: L-Glutamyl 5-phosphate => L-Glutamate 5-semialdehyde. L-Glutamate 5-semialdehyde + Orthophosphate + NADP+ <=> L-Glutamyl 5-phosphate + NADPH + H+ (R03313, EC 1.2.1.41). Catalysed by glutamate-5-semialdehyde dehydrogenase: proA_2 (VT84_24730).
Step 3: L-Glutamate 5-semialdehyde => (S)-1-Pyrroline-5-carboxylate. L-Glutamate 5-semialdehyde <=> (S)-1-Pyrroline-5-carboxylate + H2O (R03314). Non-enzymatic.
Step 4: (S)-1-Pyrroline-5-carboxylate => L-Proline. L-Proline + NADP+ <=> (S)-1-Pyrroline-5-carboxylate + NADPH + H+ (R01251, EC 1.5.1.2). Catalysed by pyrroline-5-carboxylate reductase: proC (VT84_30320).

## Reaction sequence 10
Step 1: Carbamoyl phosphate + L-Ornithine => L-Citrulline. Carbamoyl phosphate + L-Ornithine <=> Orthophosphate + L-Citrulline (R01398, EC 2.1.3.3). Catalysed by ornithine carbamoyltransferase: argF (VT84_22880).
Step 2: L-Citrulline + L-Aspartate => N-(L-Arginino)succinate. ATP + L-Citrulline + L-Aspartate <=> AMP + Diphosphate + N-(L-Arginino)succinate (R01954, EC 6.3.4.5). Catalysed by argininosuccinate synthase: argG (VT84_25745).
Step 3: N-(L-Arginino)succinate => L-Arginine + Fumarate. N-(L-Arginino)succinate <=> Fumarate + L-Arginine (R01086, EC 4.3.2.1). Catalysed by argininosuccinate lyase: argH1 (VT84_26005).

## Reaction sequence 11
Step 1: L-Serine => O-Acetyl-L-serine. L-Serine + Acetyl-CoA <=> O-Acetyl-L-serine + CoA (R00586, EC 2.3.1.30). Catalysed by serine O-acetyltransferase: cysE_1 (VT84_25275), cysE_2 (VT84_37240).
Step 2: O-Acetyl-L-serine + Hydrogen sulfide => L-Cysteine. O-Acetyl-L-serine + Hydrogen sulfide <=> L-Cysteine + Acetate (R00897, EC 2.5.1.47). Catalysed by cysteine synthase: cysK_1 (VT84_01040), cysK1_1 (VT84_14255), cysK1_2 (VT84_37375).

## Reaction sequence 12
Step 1: L-Serine + L-Homocysteine => L-Cystathionine. L-Serine + L-Homocysteine <=> L-Cystathionine + H2O (R01290, EC 4.2.1.22). Catalysed by cystathionine beta-synthase: cysK_2 (VT84_23005), cbs (VT84_30235).
Step 2: L-Cystathionine => L-Cysteine. L-Cystathionine + H2O <=> L-Cysteine + Ammonia + 2-Oxobutanoate (R01001, EC 4.4.1.1). Catalysed by cystathionine gamma-lyase: metC (VT84_31095).

## Reaction sequence 13 (genes listed for only part of it)
Step 1: 5-Phospho-alpha-D-ribose 1-diphosphate => 1-(5-Phospho-D-ribosyl)-ATP. 1-(5-Phospho-D-ribosyl)-ATP + Diphosphate <=> ATP + 5-Phospho-alpha-D-ribose 1-diphosphate (R01071, EC 2.4.2.17). Catalysed by ATP phosphoribosyltransferase: hisG (VT84_32385).
Step 2: 1-(5-Phospho-D-ribosyl)-ATP => Phosphoribosyl-AMP. Reaction R04035. No gene is listed for this step.
Step 3: Phosphoribosyl-AMP => 5-(5-Phospho-D-ribosylaminoformimino)-1-(5-phosphoribosyl)-imidazole-4-carboxamide. Phosphoribosyl-AMP + H2O <=> 5-(5-Phospho-D-ribosylaminoformimino)-1-(5-phosphoribosyl)-imidazole-4-carboxamide (R04037, EC 3.5.4.19). Catalysed by phosphoribosyl-AMP cyclohydrolase: VT84_38320.
Step 4: 5-(5-Phospho-D-ribosylaminoformimino)-1-(5-phosphoribosyl)-imidazole-4-carboxamide <=> N-(5'-Phospho-D-1'-ribulosylformimino)-5-amino-1-(5''-phospho-D-ribosyl)-4-imidazolecarboxamide (R04640, EC 5.3.1.16). Catalysed by phosphoribosylformimino-5-aminoimidazole carboxamide ribotide isomerase: hisA_1 (VT84_11035), hisA_2 (VT84_20590).
Step 5: N-(5'-Phospho-D-1'-ribulosylformimino)-5-amino-1-(5''-phospho-D-ribosyl)-4-imidazolecarboxamide => D-erythro-1-(Imidazol-4-yl)glycerol 3-phosphate. N-(5'-Phospho-D-1'-ribulosylformimino)-5-amino-1-(5''-phospho-D-ribosyl)-4-imidazolecarboxamide + L-Glutamine <=> D-erythro-1-(Imidazol-4-yl)glycerol 3-phosphate + 1-(5'-Phosphoribosyl)-5-amino-4-imidazolecarboxamide + L-Glutamate (R04558, EC 4.3.2.10). Catalysed by imidazole glycerol-phosphate synthase subunit HisF: hisF (VT84_10685); imidazole glycerol-phosphate synthase subunit HisH: hisH1 (VT84_22055).
Step 6: D-erythro-1-(Imidazol-4-yl)glycerol 3-phosphate => 3-(Imidazol-4-yl)-2-oxopropyl phosphate. D-erythro-1-(Imidazol-4-yl)glycerol 3-phosphate <=> 3-(Imidazol-4-yl)-2-oxopropyl phosphate + H2O (R03457, EC 4.2.1.19). Catalysed by imidazoleglycerol-phosphate dehydratase: hisB (VT84_21985).
Step 7: 3-(Imidazol-4-yl)-2-oxopropyl phosphate => L-Histidinol phosphate. L-Histidinol phosphate + 2-Oxoglutarate <=> 3-(Imidazol-4-yl)-2-oxopropyl phosphate + L-Glutamate (R03243, EC 2.6.1.9). Catalysed by histidinol-phosphate aminotransferase: hisC (VT84_21980).
Step 8: L-Histidinol phosphate => L-Histidinol. L-Histidinol phosphate + H2O <=> L-Histidinol + Orthophosphate (R03013, EC 3.1.3.15). Catalysed by histidinol-phosphatase: hisN_1 (VT84_10175).
Step 9: L-Histidinol => L-Histidinal. L-Histidinol + NAD+ <=> L-Histidinal + NADH + H+ (R03012, EC 1.1.1.23). Catalysed by histidinol dehydrogenase: hisD (VT84_21975).
Step 10: L-Histidinal => L-Histidine. L-Histidinal + H2O + NAD+ <=> L-Histidine + NADH + H+ (R01163, EC 1.1.1.23). Catalysed by histidinol dehydrogenase: hisD.

## Reaction sequence 14 (genes listed for only part of it)
Step 1: L-Aspartate => 4-Phospho-L-aspartate. Reaction R00480 (lysC), as in step 1 of reaction sequence 2.
Step 2: 4-Phospho-L-aspartate => L-Aspartate 4-semialdehyde. Reaction R02291 (asd2), as in step 2 of reaction sequence 2.
Step 3: L-Aspartate 4-semialdehyde => L-Homoserine. L-Homoserine + NAD+ <=> L-Aspartate 4-semialdehyde + NADH + H+ (R01773, EC 1.1.1.3). Catalysed by homoserine dehydrogenase: hom (VT84_35840). Alternatively: L-Homoserine + NADP+ <=> L-Aspartate 4-semialdehyde + NADPH + H+ (R01775, EC 1.1.1.3). Catalysed by homoserine dehydrogenase: hom.
Step 4: L-Homoserine => O-Succinyl-L-homoserine. Reaction R01777. No gene is listed for this step.
Step 5: O-Succinyl-L-homoserine => L-Cystathionine. Reaction R03260. No gene is listed for this step.
Step 6: From the product of step 3: L-Homoserine => O-Phospho-L-homoserine. Reaction R01771. No gene is listed for this step.
Step 7: O-Phospho-L-homoserine => L-Cystathionine. Reaction R13363. No gene is listed for this step.
Step 8: L-Cystathionine => L-Homocysteine. Reaction R01286. No gene is listed for this step.
Step 9: L-Homocysteine => L-Methionine. 5-Methyltetrahydrofolate + L-Homocysteine <=> Tetrahydrofolate + L-Methionine (R00946, EC 2.1.1.13). Catalysed by 5-methyltetrahydrofolate--homocysteine methyltransferase: metH_2 (VT84_01300).

## Further reactions
- N-Succinyl-2-L-amino-6-oxoheptanedioate => N-Succinyl-LL-2,6-diaminoheptanedioate. N-Succinyl-LL-2,6-diaminoheptanedioate + 2-Oxoglutarate <=> N-Succinyl-2-L-amino-6-oxoheptanedioate + L-Glutamate (R04475, EC 2.6.1.17). Catalysed by acetylornithine/N-succinyldiaminopimelate aminotransferase: argD.
- N-Acetyl-L-citrulline => L-Citrulline. N-Acetyl-L-citrulline + H2O <=> Acetate + L-Citrulline (R09107, EC 3.5.1.16). Catalysed by acetylornithine deacetylase: argE.
- L-Threonine => 2-Oxobutanoate. L-Threonine <=> 2-Oxobutanoate + Ammonia (R00996, EC 4.3.1.19). Catalysed by threonine dehydratase: ilvA (VT84_24305).
- L-Methionine => S-Adenosyl-L-methionine. Orthophosphate + Diphosphate + S-Adenosyl-L-methionine <=> ATP + L-Methionine + H2O (R00177, EC 2.5.1.6). Catalysed by S-adenosylmethionine synthetase: metK (VT84_17510).
- O-Phospho-L-homoserine => L-Threonine. O-Phospho-L-homoserine + H2O <=> L-Threonine + Orthophosphate (R01466, EC 4.2.3.1). Catalysed by threonine synthase: thrC_1 (VT84_15125), thrC_2 (VT84_26635), thrC_3 (VT84_29845).
- D-Fructose 6-phosphate <=> D-Fructose 1,6-bisphosphate. ATP + D-Fructose 6-phosphate <=> ADP + D-Fructose 1,6-bisphosphate (R00756, EC 2.7.1.11). Catalysed by ATP-dependent phosphofructokinase / diphosphate-dependent phosphofructokinase: pfkA1 (VT84_07750).
- (R)-2-Methylmalate => 2-Methylmaleate. (R)-2-Methylmalate <=> 2-Methylmaleate + H2O (R03896, EC 4.2.1.35). Catalysed by 3-isopropylmalate/(R)-2-methylmalate dehydratase large subunit: dmdA (VT84_02355); 3-isopropylmalate/(R)-2-methylmalate dehydratase small subunit: dmdB (VT84_38730).
- 2-Methylmaleate => D-erythro-3-Methylmalate. 2-Methylmaleate + H2O <=> D-erythro-3-Methylmalate (R03898, EC 4.2.1.35). Catalysed by 3-isopropylmalate/(R)-2-methylmalate dehydratase large subunit: dmdA; 3-isopropylmalate/(R)-2-methylmalate dehydratase small subunit: dmdB.
- 3-Phospho-D-glycerate <=> 3-Phosphonooxypyruvate. 3-Phospho-D-glycerate + NAD+ <=> 3-Phosphonooxypyruvate + NADH + H+ (R01513, EC 1.1.1.95). Catalysed by D-3-phosphoglycerate dehydrogenase / 2-oxoglutarate reductase: serA_1 (VT84_25905), serA_2 (VT84_26500).
- Chorismate <=> Prephenate (R01715, EC 5.4.99.5). Catalysed by chorismate mutase / prephenate dehydratase: pheA (VT84_32405).
- Prephenate => Phenylpyruvate. Prephenate <=> Phenylpyruvate + H2O + CO2 (R01373, EC 4.2.1.51). Catalysed by chorismate mutase / prephenate dehydratase: pheA.
- Phenylpyruvate => L-Phenylalanine. L-Phenylalanine + 2-Oxoglutarate <=> Phenylpyruvate + L-Glutamate (R00694, EC 2.6.1.1, 2.6.1.9). Catalysed by aspartate aminotransferase: VT84_18490, aspC (VT84_29960), patA_2 (VT84_38270); histidinol-phosphate aminotransferase: hisC.
- 3-(4-Hydroxyphenyl)pyruvate => L-Tyrosine. L-Tyrosine + 2-Oxoglutarate <=> 3-(4-Hydroxyphenyl)pyruvate + L-Glutamate (R00734, EC 2.6.1.1, 2.6.1.9). Catalysed by aspartate aminotransferase: VT84_18490, aspC, patA_2; histidinol-phosphate aminotransferase: hisC.
- L-Arogenate => L-Phenylalanine. L-Arogenate <=> L-Phenylalanine + H2O + CO2 (R00691, EC 4.2.1.51). Catalysed by chorismate mutase / prephenate dehydratase: pheA.
- D-Ribose 5-phosphate => 5-Phospho-alpha-D-ribose 1-diphosphate. ATP + D-Ribose 5-phosphate <=> AMP + 5-Phospho-alpha-D-ribose 1-diphosphate (R01049, EC 2.7.6.1). Catalysed by ribose-phosphate pyrophosphokinase: prs (VT84_26480).
- Pyruvate => Oxaloacetate. ATP + Pyruvate + HCO3- <=> ADP + Orthophosphate + Oxaloacetate (R00344, EC 6.4.1.1). Catalysed by pyruvate carboxylase: cfiB (VT84_19040).
- 3-Methyl-2-oxobutanoic acid => alpha-Isopropylmalate. alpha-Isopropylmalate + CoA <=> Acetyl-CoA + 3-Methyl-2-oxobutanoic acid + H2O (R01213, EC 2.3.3.13). Catalysed by 2-isopropylmalate synthase: leuA_1 (VT84_10945), leuA_2 (VT84_15460).
- alpha-Isopropylmalate => (2R,3S)-3-Isopropylmalate. (2R,3S)-3-Isopropylmalate <=> alpha-Isopropylmalate (R10170, EC 4.2.1.33). Catalysed by 3-isopropylmalate/(R)-2-methylmalate dehydratase large subunit: dmdA; 3-isopropylmalate/(R)-2-methylmalate dehydratase small subunit: dmdB.
- L-Aspartate <=> Oxaloacetate. L-Aspartate + 2-Oxoglutarate <=> Oxaloacetate + L-Glutamate (R00355, EC 2.6.1.1). Catalysed by aspartate aminotransferase: VT84_18490, aspC, patA_2.
- L-Aspartate => L-Asparagine. ATP + L-Aspartate + L-Glutamine + H2O <=> AMP + Diphosphate + L-Asparagine + L-Glutamate (R00578, EC 6.3.5.4). Catalysed by asparagine synthase (glutamine-hydrolysing): asnB (VT84_01730), VT84_18155.
- L-Glutamate => L-Glutamine. ATP + L-Glutamate + Ammonia <=> ADP + Orthophosphate + L-Glutamine (R00253, EC 6.3.1.2). Catalysed by glutamine synthetase: glnA_1 (VT84_01335), glnA_2 (VT84_34185).
- L-Glutamine => L-Glutamate. 2 L-Glutamate + NADP+ <=> L-Glutamine + 2-Oxoglutarate + NADPH + H+ (R00114, EC 1.4.1.13). Catalysed by glutamate synthase (NADPH) small chain: gltB_2 (VT84_13250).
- L-Threonine <=> Glycine. L-Threonine <=> Glycine + Acetaldehyde (R00751, EC 4.1.2.48). Catalysed by threonine aldolase: ltaE (VT84_27275).
- Glycine <=> L-Serine. 5,10-Methylenetetrahydrofolate + Glycine + H2O <=> Tetrahydrofolate + L-Serine (R00945, EC 2.1.2.1). Catalysed by glycine hydroxymethyltransferase: glyA (VT84_26920).
- L-Serine => Pyruvate. L-Serine <=> Pyruvate + Ammonia (R00220, EC 4.3.1.19). Catalysed by threonine dehydratase: ilvA.
- (S)-1-Pyrroline-5-carboxylate => L-Proline. L-Proline + NAD+ <=> (S)-1-Pyrroline-5-carboxylate + NADH + H+ (R01248, EC 1.5.1.2). Catalysed by pyrroline-5-carboxylate reductase: proC.
- O-Phospho-L-serine => L-Cysteine. O-Phospho-L-serine + Hydrogen sulfide <=> L-Cysteine + Orthophosphate (R07274, EC 2.5.1.47). Catalysed by cysteine synthase: cysK_1, cysK1_1, cysK1_2.
- L-Histidinol => L-Histidine. L-Histidinol + 2 NAD+ + H2O <=> L-Histidine + 2 NADH + 2 H+ (R01158, EC 1.1.1.23). Catalysed by histidinol dehydrogenase: hisD.
- L-Leucine <=> 4-Methyl-2-oxopentanoate. L-Leucine + 2-Oxoglutarate <=> 4-Methyl-2-oxopentanoate + L-Glutamate (R01090, EC 2.6.1.42). Catalysed by branched-chain amino acid aminotransferase: dat, ilvE.

Name of this pathway: Biosynthesis of amino acids - Gemmata sp. SH-PL17
KEGG pathway ges01230
Class: Pathway map

## Modules complete in this genome
- Lysine biosynthesis, DAP aminotransferase pathway, aspartate => lysine (M00527)
- Valine/isoleucine biosynthesis, pyruvate => valine / 2-oxobutanoate => isoleucine (M00019)
- Cysteine biosynthesis, serine => cysteine (M00021)
- Shikimate pathway, phosphoenolpyruvate + erythrose-4P => chorismate (M00022)
- Tryptophan biosynthesis, chorismate => tryptophan (M00023)
- Ornithine biosynthesis, glutamate => ornithine (M00028)
- Cysteine biosynthesis, homocysteine + serine => cysteine (M00338)
- Citrate cycle, first carbon oxidation, oxaloacetate => 2-oxoglutarate (M00010)
- Glycolysis, core module involving three-carbon compounds (M00002)
- PRPP biosynthesis, ribose-5P => PRPP (M00005)
- Pentose phosphate pathway, non-oxidative phase, fructose-6P => ribose-5P (M00007)
- Proline biosynthesis, glutamate => proline (M00015)
- Isoleucine biosynthesis, threonine => 2-oxobutanoate => isoleucine (M00570)
- Arginine biosynthesis, ornithine => arginine (M00844)
